cleanWorkspace (franciscozorrilla/Chalmers-iGEM2018): Pentose and glucuronate interconversions
Organism: an organism or community that the file does not name
5 reactions.

- ATP + D-Xylulose <-> ADP + D-Xylulose 5-phosphate in the system. ATP:D-xylulose 5-phosphotransferase (EC 2.7.1.17), no gene assigned.
- 5-Dehydro-4-deoxy-D-glucuronate <-> (4S)-4,6-Dihydroxy-2,5-dioxohexanoate in the system. 5-Dehydro-4-deoxy-D-glucuronate ketol-isomerase (EC 5.3.1.17), no gene assigned.
- D-Mannonate <-> 2-Dehydro-3-deoxy-D-gluconate + H2O in the system. D-mannonate hydro-lyase (EC 4.2.1.8), no gene assigned.
- ATP + L-Xylulose -> ADP + L-Xylulose 1-phosphate in the system. ATP:L-xylulose 1-phosphotransferase (EC 2.7.1.5), no gene assigned.
- L-Xylulose 1-phosphate -> Dihydroxyacetone phosphate + Glycolaldehyde in the system. L-xylulose 1-phosphate glycolaldehyde-lyase (glycerone-phosphate-forming) (EC 4.1.2.19), no gene assigned.